One subsystem of KBase model GCF_001038625.1, a genome-scale metabolic model of Clostridium carboxidivorans P7: 6 reactions and 19 genes.
The model file names no subsystems; reactions are grouped by the subsystem or pathway that their identifiers have in BiGG, VMH, KEGG or MetaCyc, so a group may be only a fragment of its pathway.

- 1,2-Propanediol => H2O + Propanal in the cytosol. Propane-1,2-diol hydro-lyase (EC 4.2.1.28), encoded by (Ccar_RS06050 and Ccar_RS14735) or (Ccar_RS06060 and Ccar_RS14725) or (Ccar_RS14730 and Ccar_RS06055).
- CoA + 2-Oxobutyrate <=> Formate + Propionyl-CoA in the cytosol. propanoyl-CoA:formate C-propanoyltransferase (EC 2.3.1.-, 2.3.1.54), encoded by Ccar_RS04680 and Ccar_RS15110 and Ccar_RS09820 and Ccar_RS13420 and Ccar_RS18085 and Ccar_RS19030 and Ccar_RS15590.
- Phosphate + Propionyl-CoA <=> CoA + Propionyl phosphate in the cytosol. propanoyl-CoA:phosphate propanoyltransferase (EC 2.3.1.-, 2.3.1.222, 2.3.1.8), encoded by Ccar_RS17315 and Ccar_RS00690.
- ATP + Propionate <=> ADP + Propionyl phosphate in the cytosol. ATP:propanoate phosphotransferase (EC 2.7.2.1, 2.7.2.15), encoded by Ccar_RS00695.
- Glycerone-phosphate => Phosphate + 2-Oxopropanal in the cytosol. glycerone-phosphate phosphate-lyase (methylglyoxal-forming) (EC 4.2.3.3), encoded by Ccar_RS15950.
- NAD + 1,2-Propanediol <=> NADH + H+ + L-Lactaldehyde in the cytosol. Propane-1,2-diol:NAD+ oxidoreductase (EC 1.1.1.77), encoded by Ccar_RS19140 and Ccar_RS19360.

Genes: Ccar_RS06050, Ccar_RS14735, Ccar_RS06060, Ccar_RS14725, Ccar_RS14730, Ccar_RS06055, Ccar_RS04680, Ccar_RS15110, Ccar_RS09820, Ccar_RS13420, Ccar_RS18085, Ccar_RS19030, Ccar_RS15590, Ccar_RS15950, Ccar_RS17315, Ccar_RS00690, Ccar_RS19140, Ccar_RS19360, Ccar_RS00695

Subsystem: Propanoate metabolism